Cardiolipin Biosynthesis CL(i-14:0/a-15:0/i-12:0/i-13:0) (SMP0061271, PW062222)

Organism: Homo sapiens
Category: Disease

Summary:
Cardiolipin (CL) is an important component of the inner mitochondrial membrane where it constitutes about 20% of the total lipid composition. It is essential for the optimal function of numerous enzymes that are involved in mitochondrial energy metabolism. (Wikipedia) Cardiolipin biosynthesis occurs mainly in the mitochondria, but there also exists an alternative synthesis route for CDP-diacylglycerol that takes place in the endoplasmic reticulum. This second route may supplement this pathway. All membrane-localized enzymes are coloured dark green in the image. First, dihydroxyacetone phosphate (or glycerone phosphate) from glycolysis is used by the cytosolic enzyme glycerol-3-phosphate dehydrogenase [NAD(+)] to synthesize sn-glycerol 3-phosphate. Second, the mitochondrial outer membrane enzyme glycerol-3-phosphate acyltransferase esterifies an acyl-group to the sn-1 position of sn-glycerol 3-phosphate to form 1-acyl-sn-glycerol 3-phosphate (lysophosphatidic acid or LPA). Third, the enzyme 1-acyl-sn-glycerol-3-phosphate acyltransferase converts LPA into phosphatidic acid (PA or 1,2-diacyl-sn-glycerol 3-phosphate) by esterifying an acyl-group to the sn-2 position of the glycerol backbone. PA is then transferred to the inner mitochondrial membrane to continue cardiolipin synthesis. Fourth, magnesium-dependent phosphatidate cytidylyltransferase catalyzes the conversion of PA into CDP-diacylglycerol. Fifth, CDP-diacylglycerol--glycerol-3-phosphate 3-phosphatidyltransferase synthesizes phosphatidylglycerophosphate (PGP). Sixth, phosphatidylglycerophosphatase and protein-tyrosine phosphatase dephosphorylates PGP to form phosphatidylglycerol (PG). Last, cardiolipin synthase catalyzes the synthesis of cardiolipin by transferring a phosphatidyl group from a second CDP-diacylglycerol to PG. It requires a divalent metal cation cofactor. Newly synthesized cardiolipins undergo remodeling, a process carried out by the enzyme tafazzin. A mutated tafazzin gene disrupts this post-synthetic remodeling and causes Barth syndrome (BTHS), an X-linked human disease (PMID: 16973164). BTHS patients seem to lack acyl specificity and consequently, many potential cardiolipin species can exist (PMID: 16226238).

Reactions:
1. NADH + Dihydroxyacetone phosphate + Hydrogen Ion => NAD + Glycerol 3-phosphate; catalysed by Glycerol-3-phosphate dehydrogenase [NAD(+)], cytoplasmic (GPD1)
2. Isotetradecanoyl-CoA + Glycerol 3-phosphate => Coenzyme A + LPA(i-14:0/0:0); catalysed by Glycerol-3-phosphate acyltransferase 1, mitochondrial (GPAM)
3. LPA(i-14:0/0:0) + Anteisopentadecanoyl-CoA => Coenzyme A + PA(i-14:0/a-15:0); catalysed by 1-acyl-sn-glycerol-3-phosphate acyltransferase epsilon (AGPAT5)
4. Cytidine triphosphate + PA(i-14:0/a-15:0) => CDP-DG(i-14:0/a-15:0) + Pyrophosphate; catalysed by Phosphatidate cytidylyltransferase 2 (CDS2); EC 2.7.7.41
5. CDP-DG(i-14:0/a-15:0) + Glycerol 3-phosphate => Cytidine monophosphate + PGP(i-14:0/a-15:0); catalysed by CDP-diacylglycerol--glycerol-3-phosphate 3-phosphatidyltransferase, mitochondrial (PGS1); EC 2.7.8.5
6. Water + PGP(i-14:0/a-15:0) => PG(i-14:0/a-15:0) + Phosphate; catalysed by Phosphatidylglycerophosphatase and protein-tyrosine phosphatase 1 (PTPMT1)
7. PG(i-14:0/a-15:0) + CDP-DG(i-12:0/i-13:0) => Cytidine monophosphate + CL(i-14:0/a-15:0/i-12:0/i-13:0); catalysed by Cardiolipin synthase (CRLS1)

Linked pathways:
Glycolysis via Dihydroxyacetone phosphate

Proteins:
Phosphatidate cytidylyltransferase 2 (CDS2, O95674); Cardiolipin synthase (CRLS1, Q9UJA2); CDP-diacylglycerol--glycerol-3-phosphate 3-phosphatidyltransferase, mitochondrial (PGS1, Q32NB8); Glycerol-3-phosphate acyltransferase 1, mitochondrial (GPAM, Q9HCL2); Glycerol-3-phosphate dehydrogenase [NAD(+)], cytoplasmic (GPD1, P21695); Phosphatidylglycerophosphatase and protein-tyrosine phosphatase 1 (PTPMT1, Q8WUK0); 1-acyl-sn-glycerol-3-phosphate acyltransferase epsilon (AGPAT5, Q9NUQ2)

Metabolites:
Anteisopentadecanoyl-CoA; CDP-DG(i-12:0/i-13:0); CDP-DG(i-14:0/a-15:0); CL(i-14:0/a-15:0/i-12:0/i-13:0); Coenzyme A; Cytidine monophosphate; Cytidine triphosphate; Dihydroxyacetone phosphate; Glycerol 3-phosphate; Hydrogen Ion; Isotetradecanoyl-CoA; LPA(i-14:0/0:0); NAD; NADH; PA(i-14:0/a-15:0); PG(i-14:0/a-15:0); PGP(i-14:0/a-15:0); Phosphate; Pyrophosphate; Water

References:
PMID 16678169, PMID 21173190, PMID 22409430, PMID 18238778, PMID 16460752, PMID 24549054, PMID 7772607, PMID 14702039, PMID 17974005